One subsystem of model_rs (Subasree514/Flux_Simulations), a genome-scale metabolic model of an organism or community that the file does not name: 4 reactions.

1. ASPCARBTRANS-RXN:Aspartate carbamoyltransferase, EC 2.1.3.2
   CARBAMOYL-P + L-ASPARTATE -> CARBAMYUL-L-ASPARTATE + H+ + Pi  (plastid)

2. DIHYDROOROT-RXN:Dihydroorotase, EC 3.5.2.3
   CARBAMYUL-L-ASPARTATE + H+ -> DI-H-OROTATE + H2O  (plastid)

3. OROPRIBTRANS-RXN:Orotate phosphoribosyltransferase, EC 2.4.2.10
   Orotate + PRPP -> OROTIDINE-5-PHOSPHATE + PPi  (plastid)

4. OROTPDECARB-RXN:Orotidine-5'-phosphate decarboxylase, EC 4.1.1.23
   OROTIDINE-5-PHOSPHATE + H+ -> CARBON-DIOXIDE + UMP  (plastid)

Subsystem: UMP biosynthesis I